AGORA2 Escherichia coli 07798: Pentose and glucuronate interconversions
Organism: Escherichia coli 07798
30 reactions and 52 genes.

reaction | equation | compartment | EC | gene rule | PMID
2-dehydro-3-deoxy-D-pentonate aldolase | 2-Dehydro-3-deoxy-L-pentonate <=> glycolaldehyde + Pyruvate | cytosol | - | WP_001198731.1 | -
2-Dehydro-3-deoxy-D-fuconate glycolaldehyde | 2-Dehydro-3-deoxy-D-fuconate <=> (R)-lactaldehyde + Pyruvate | cytosol | - | WP_001198731.1 | -
lacaldehyde reductase (R-propane-1,2-diol forming) | H+ + (R)-lactaldehyde + NADH <=> (R)-propane-1,2-diol + NAD+ | cytosol | 1.1.1.77 | BE42_RS07785 or WP_024165695.1 | -
Lacaldehyde reductase (R-propane-1,2-diol forming), NADPH | H+ + (R)-lactaldehyde + NADPH <=> (R)-propane-1,2-diol + NADP+ | cytosol | 1.1.1.21 | BE42_RS11760 | -
arabinose-5-phosphate isomerase | D-ribulose 5-phosphate(2-) <=> D-Arabinose 5-phosphate | cytosol | 5.3.1.13 | (BE42_RS05790 or BE42_RS07695) or BE42_RS07555 | -
ATP:D-arabinose 5-phosphotransferase | D-Arabinose + ATP <=> ADP + D-Arabinose 5-phosphate + H+ | cytosol | - | BE42_RS03400 | -
altronate hydrolase | D-Altronate => 2-Dehydro-3-deoxy-D-gluconate + H2O | cytosol | 4.2.1.7 | WP_001199372.1 or BE42_RS06270 | -
2-dehydro-3-deoxygluconokinase | 2-Dehydro-3-deoxy-D-gluconate + ATP => 2-Dehydro-3-deoxy-D-gluconate 6-phosphate + ADP + H+ | cytosol | 2.7.1.178, 2.7.1.45 | BE42_RS04340 or BE42_RS03040 | -
2-deoxy-D-gluconate 3-dehydrogenase | 2-Dehydro-3-deoxy-D-gluconate + NAD+ <=> 2,5-Diketo-3-deoxy-D-gluconate + H+ + NADH | cytosol | - | BE42_RS07560 or WP_000603522.1 | -
L-arabinose isomerase | L-arabinose <=> L-Ribulose | cytosol | 5.3.1.4 | (WP_000151734.1 or BE42_RS21985) or (BE42_RS11520 or BE42_RS13190 or WP_001170679.1 or BE42_RS11435) | -
2-deoxy-D-gluconate 3-dehydrogenase | 2-Deoxy-D-gluconate + NAD+ <=> 3-Dehydro-2-deoxy-D-gluconate + H+ + NADH | cytosol | - | WP_000603522.1 or BE42_RS07560 | -
D ribose aldose ketose isomerase | D-ribose <=> D-ribulose | cytosol | - | BE42_RS15335 | -
L-Galactono-1,4-lactone:oxygen 3-oxidoreductase | L-Galactono-1,4-lactone + O2 <=> L-ascorbate + Hydrogen peroxide + H+ | cytosol | - | WP_000853959.1 | -
D-Galactono-1,4-lactone hydroxyacylhydrolase | gamma-D-Galactonolactone + H2O <=> D-Galactonate + H+ | cytosol | - | WP_000635534.1 | -
ATP:D-galacturonate 1-phosphotransferase | ATP + D-Galacturonate <=> ADP + D-Galacturonate 1-phosphate | cytosol | - | WP_001295424.1 | -
glucuronate isomerase (D-glucuronate) | D-glucuronate <=> D-Fructuronate | cytosol | 5.3.1.12 | (BE42_RS06265 or WP_000187442.1) or WP_000586424.1 | -
Mannonate oxidoreductase | D-Mannonate + NAD+ <=> D-Fructuronate + H+ + NADH | cytosol | 1.1.1.57 | WP_001490302.1 or BE42_RS22630 or WP_000526711.1 or BE42_RS13525 or WP_000208180.1 | -
glucuronate isomerase (D-galacturonate) | D-Galacturonate <=> D-Tagaturonate | cytosol | 5.3.1.12 | (WP_000187442.1 or BE42_RS06265) or WP_000586424.1 | -
tagaturonate reductase | D-Altronate + NAD+ <=> H+ + NADH + D-Tagaturonate | cytosol | 1.1.1.58 | WP_000854637.1 or BE42_RS13615 | -
3-keto-L-gulonate 6-phosphate decarboxylase | 3-keto-L-gulonate-6-phosphate + H+ => CO2 + L-Xylulose 5-phosphate | cytosol | 4.1.1.85 | BE42_RS00850 | -
L-ribulose-5-phosphate 3-epimerase | L-Ribulose 5-phosphate <=> L-Xylulose 5-phosphate | cytosol | 5.1.3.22, 5.-.-.- | 1005566.3.3853_38.peg | -
D-mannonate hydrolyase | D-Mannonate => 2-Dehydro-3-deoxy-D-gluconate + H2O | cytosol | 4.2.1.8 | BE42_RS22635 or WP_000438591.1 | -
ATP:D-ribulose-5-phosphate 1-phosphotransferase | ATP + D-ribulose 5-phosphate(2-) <=> ADP + H+ + D-Ribulose 1,5-bisphosphate | cytosol | 2.7.1.19 | WP_001274684.1 or BE42_RS22340 | -
L-ribulose-phosphate 4-epimerase | L-Ribulose 5-phosphate <=> D-xylulose 5-phosphate(2-) | cytosol | 5.1.3.4 | WP_000893156.1 or WP_000888699.1 or BE42_RS21990 | -
Rhamnulokinase | ATP + L-xylulose <=> ADP + H+ + L-Xylulose 1-phosphate | cytosol | 2.7.1.5 | BE42_RS02450 or WP_000144110.1 | -
UDP-glucose 4,6-hydro-lyase (UDP-4-dehydro-6-deoxy-D-glucose-forming) | UDPglucose <=> H2O + UDP-4-dehydro-6-deoxy-D-glucose | cytosol | - | BE42_RS22635 or WP_000438591.1 | -
UDPglucoseNAD+ oxidoreductase | H2O + 2 NAD+ + UDPglucose <=> 3 H+ + 2 NADH + UDP-D-glucuronate | cytosol | 1.1.1.22 | WP_000704896.1 or BE42_RS11540 | -
xylose isomerase | aldehydo-D-xylose <=> D-xylulose | cytosol | 5.3.1.5 | (WP_001149594.1 or BE42_RS04145) or (WP_000790000.1 or BE42_RS01785) | -
3-Dehydro-L-gulonate:NAD+ 2-oxidoreductase | 3-dehydro-L-gulonate + NADP+ <=> (4R,5S)-4,5,6-trihydroxy-2,3-dioxohexanoate + H+ + NADPH | cytosol | 1.1.1.130 | BE42_RS04100 or BE42_RS04100 | -
2,3 dioxo-L-gulonate reductase | (4R,5S)-4,5,6-trihydroxy-2,3-dioxohexanoate + H+ + NADH => 3-dehydro-L-gulonate + NAD+ | cytosol | 1.1.1.- | BE42_RS04100 or BE42_RS04100 | -